output_orthofinder_from_IAI1 (PaulineGHG/aucomana): TCA cycle II (plants and fungi)
Organism: an organism or community that the file does not name
8 reactions and 17 genes.

reaction | equation | compartment | EC | gene rule | PMID
2OXOGLUTARATEDEH-RXN: 2-oxoglutarate dehydrogenase complex | 2-oxoglutarate + CoA + NAD+ → succinyl-CoA + CO2 + NADH | cytosol | - | (EcHS_A0773) or (EcHS_A0774) | -
SUCCCOASYN-RXN: succinyl-CoA synthetase | succinate + CoA + ATP ⇌ succinyl-CoA + ADP + phosphate | cytosol | - | (EcHS_A0776) or (EcHS_A0775) | -
FUMHYDR-RXN: fumarate hydratase (fumarase C),aerobic Class II | (S)-malate ⇌ H2O + fumarate | cytosol | - | (EcHS_A1687) or (EcHS_A4363) or (EcHS_A1686) | -
RXN-14971: fumarate reductase (anaerobic) | an electron-transfer quinone + succinate ⇌ an electron-transfer quinol + fumarate | cytosol | - | (EcHS_A4397) or (EcHS_A4398) or (EcHS_A0772) or (EcHS_A0771) | -
MALATE-DEH-RXN: malate dehydrogenase, NAD(P)-binding | (S)-malate + NAD+ ⇌ oxaloacetate + NADH + H+ | cytosol | - | (EcHS_A3425) or (EcHS_A1564) | -
CITSYN-RXN: 2-methylcitrate synthase | acetyl-CoA + H2O + oxaloacetate → citrate + CoA + H+ | cytosol | - | (EcHS_A0398) or (EcHS_A0768) | -
ACONITATEDEHYDR-RXN: aconitate hydratase 1 | citrate ⇌ cis-aconitate + H2O | cytosol | - | (EcHS_A1387) or (EcHS_A0122) | -
ACONITATEHYDR-RXN: cis-aconitate hydratase | cis-aconitate + H2O ⇌ D-threo-isocitrate | cytosol | - | (EcHS_A1387) or (EcHS_A0122) | -